One subsystem of KBase model GCF_001457475.1, a genome-scale metabolic model of Achromobacter xylosoxidans: 13 reactions and 21 genes.
The model file names no subsystems; reactions are grouped by the subsystem or pathway that their identifiers have in BiGG, VMH, KEGG or MetaCyc, so a group may be only a fragment of its pathway.

1. (S)-lactaldehyde:NAD+ oxidoreductase, EC 1.2.1.-, 1.2.1.21, 1.2.1.22
   H2O + NAD + L-Lactaldehyde <=> NADH + 2 H+ + L-Lactate  (cytosol)
   Genes: AT699_RS22725
   KEGG R01446

2. (S)-Lactate:ferricytochrome-c 2-oxidoreductase, EC 1.1.2.3
   2 Cytochrome c3+ + L-Lactate <=> Pyruvate + 2 H+ + 2 Cytochrome c2+  (cytosol)
   Genes: AT699_RS13725 and AT699_RS17675 and AT699_RS27655 and AT699_RS00110 and AT699_RS10980 and AT699_RS04625
   KEGG R00196

3. Pyruvate:oxygen 2-oxidoreductase (phosphorylating), EC 1.2.3.3
   O2 + Phosphate + Pyruvate + H+ => CO2 + H2O2 + Acetylphosphate  (cytosol)
   Genes: AT699_RS25930
   KEGG R00207

4. Acetyl phosphate phosphohydrolase, EC 3.6.1.7
   H2O + Acetylphosphate => Phosphate + Acetate + H+  (cytosol)
   Genes: AT699_RS00100
   KEGG R00317

5. (R)-Lactate:ferricytochrome-c 2-oxidoreductase, EC 1.1.2.4
   2 Cytochrome c3+ + D-Lactate <=> Pyruvate + 2 H+ + 2 Cytochrome c2+  (cytosol)
   Genes: AT699_RS18030
   KEGG R00197

6. ATP:pyruvate,water phosphotransferase, EC 2.7.9.2
   H2O + ATP + Pyruvate => Phosphate + AMP + Phosphoenolpyruvate + 3 H+  (cytosol)
   Genes: AT699_RS12400
   KEGG R00199

7. phosphate:oxaloacetate carboxy-lyase (adding phosphate;phosphoenolpyruvate-forming), EC 4.1.1.31
   Phosphate + Oxaloacetate + H+ <=> H2O + CO2 + Phosphoenolpyruvate  (cytosol)
   Genes: AT699_RS27845
   KEGG R00345

8. (R)-Lactate:NAD+ oxidoreductase, EC 1.1.1.28
   NAD + D-Lactate <=> NADH + Pyruvate + H+  (cytosol)
   Genes: AT699_RS18030
   KEGG R00704

9. (R)-S-Lactoylglutathione hydrolase, EC 3.1.2.6
   H2O + (R)-S-Lactoylglutathione => GSH + H+ + D-Lactate  (cytosol)
   Genes: AT699_RS29915 and AT699_RS03560
   KEGG R01736

10. (R)-S-Lactoylglutathione methylglyoxal-lyase (isomerizing), EC 4.4.1.5
   (R)-S-Lactoylglutathione <=> GSH + 2-Oxopropanal  (cytosol)
   Genes: AT699_RS27785 and AT699_RS04365
   KEGG R02530

11. acetyl-CoA:glyoxylate C-acetyltransferase (thioester-hydrolysing, carboxymethyl-forming), EC 2.3.3.9, 4.1.3.2
   H2O + Acetyl-CoA + Glyoxalate => CoA + H+ + L-Malate  (cytosol)
   Genes: AT699_RS30085
   KEGG R00472

12. (S)-Malate:(acceptor) oxidoreductase, EC 1.1.5.4
   FAD + H+ + L-Malate <=> Oxaloacetate + FADH2  (cytosol)
   Genes: AT699_RS14390
   KEGG R01257

13. (S)-Malate:NADP+ oxidoreductase(oxaloacetate-decarboxylating), EC 1.1.1.40
   NADP + L-Malate => NADPH + CO2 + Pyruvate  (cytosol)
   Genes: AT699_RS07615 and AT699_RS25275 and AT699_RS24515
   KEGG R00216

Genes: AT699_RS14390, AT699_RS25930, AT699_RS18030, AT699_RS12400, AT699_RS27845, AT699_RS13725, AT699_RS17675, AT699_RS27655, AT699_RS00110, AT699_RS10980, AT699_RS04625, AT699_RS22725, AT699_RS00100, AT699_RS07615, AT699_RS25275, AT699_RS24515, AT699_RS29915, AT699_RS03560, AT699_RS30085, AT699_RS27785, AT699_RS04365

Subsystem: Pyruvate metabolism